One subsystem of 38301.0 (lanl/friendlyNets), a genome-scale metabolic model of Corynebacterium minutissimum: 13 reactions and 13 genes.
The model file names no subsystems; reactions are grouped by the subsystem or pathway that their identifiers have in BiGG, VMH, KEGG or MetaCyc, so a group may be only a fragment of its pathway.

1. GTP 8,9-hydrolase, EC 3.5.4.16
   H2O + GTP → Formamidopyrimidine nucleoside triphosphate  (cytosol)
   Genes: SQH98550.1

2. formamidopyrimidine nucleoside triphosphate amidohydrolase, EC 3.5.4.16
   Formamidopyrimidine nucleoside triphosphate + H2O ⇌ 2,5-Diaminopyrimidine nucleoside triphosphate + Formate + H+  (cytosol)
   Genes: SQH98550.1

3. 2,5-Diaminopyrimidine nucleoside triphosphate mutase, EC 3.5.4.16
   2,5-Diaminopyrimidine nucleoside triphosphate ⇌ 2,5-Diamino-6-(5'-triphosphoryl-3',4'-trihydroxy-2'-oxopentyl)- amino-4-oxopyrimidine  (cytosol)
   Genes: SQH98550.1

4. 2-Amino-4-hydroxy-6-(erythro-1,2,3-trihydroxypropyl) dihydropteridine triphosphate hydrolase, EC 3.5.4.16
   2,5-Diamino-6-(5'-triphosphoryl-3',4'-trihydroxy-2'-oxopentyl)- amino-4-oxopyrimidine → 7,8-Dihydroneopterin 3'-triphosphate + H2O  (cytosol)
   Genes: SQH99288.1 or SQH98550.1

5. 2-Amino-4-hydroxy-6-(erythro-1,2,3-trihydroxypropyl) dihydropteridine triphosphate phosphohydrolase (alkaline optimum), EC 3.1.3.1
   3 H2O + 7,8-Dihydroneopterin 3'-triphosphate → 3 Phosphate + 3 H+ + Dihydroneopterin  (cytosol)
   Genes: SQH99265.1 or SQI00497.1 or SQH99473.1 or SQH98136.1 or SQH99856.1 or SQH99857.1

6. 2-amino-4-hydroxy-6-(D-erythro-1,2,3-trihydroxypropyl)-7,8-dihydropteridine glycolaldehyde-lyase, EC 4.1.2.25
   Dihydroneopterin ⇌ Glycolaldehyde + 6-hydroxymethyl dihydropterin  (cytosol)
   Genes: SQH98554.1

7. ATP:2-amino-4-hydroxy-6-hydroxymethyl-7,8-dihydropteridine 6'-pyrophosphotransferase, EC 2.7.6.3
   ATP + 6-hydroxymethyl dihydropterin → AMP + H+ + 2-Amino-4-hydroxy-6-hydroxymethyl-7-8-dihydropteridinediphosphate  (cytosol)
   Genes: SQH98555.1

8. 2-amino-4-hydroxy-6-hydroxymethyl-7,8-dihydropteridine-diphosphate:4-aminobenzoate 2-amino-4-hydroxydihydropteridine-6-methenyltransferase, EC 2.5.1.15
   ABEE + 2-Amino-4-hydroxy-6-hydroxymethyl-7-8-dihydropteridinediphosphate → PPi + H+ + Dihydropteroate  (cytosol)
   Genes: SQH98555.1 or SQH98551.1

9. 2-amino-4-hydroxy-6-hydroxymethyl-7,8-dihydropteridine:4-aminobenzoate 2-amino-4-hydroxydihydropteridine-6-methenyltransferase, EC 2.5.1.15
   ABEE + 6-hydroxymethyl dihydropterin ⇌ H2O + Dihydropteroate  (cytosol)
   Genes: SQH98555.1 or SQH98551.1

10. 7,8-dihydropteroate:L-glutamate ligase (ADP-forming), EC 6.3.2.12, 6.3.2.17
   ATP + L-Glutamate + Dihydropteroate → ADP + Phosphate + H+ + Dihydrofolate  (cytosol)
   Genes: SQH98955.1 and SQH98955.1

11. chorismate:L-glutamine aminotransferase, EC 2.6.1.85
   L-Glutamine + Chorismate → L-Glutamate + ADC  (cytosol)

12. Tetrahydrofolate:L-glutamate gamma-ligase (ADP-forming), EC 6.3.2.17
   ATP + L-Glutamate + Tetrahydrofolate → THF-L-glutamate + ADP + Phosphate + H+  (cytosol)
   Genes: SQH98955.1

13. 4-amino-4-deoxychorismate pyruvate-lyase, EC 4.1.3.38
   ADC → Pyruvate + H+ + ABEE  (cytosol)
   Genes: SQH98702.1

Genes: SQH98555.1, SQH98551.1, SQH98554.1, SQH99288.1, SQH98550.1, SQH99265.1, SQI00497.1, SQH99473.1, SQH98136.1, SQH99856.1, SQH99857.1, SQH98702.1, SQH98955.1

Subsystem: Folate biosynthesis